One subsystem of Path2Models BMID000000142715, a genome-scale metabolic model of Desulfitobacterium dehalogenans (strain ATCC 51507 / DSM 9161 / JW/IU-DC1): 2 reactions and 2 genes.
The model assigns no subsystems; reactions are grouped by the KEGG pathway of their KEGG reaction, so a group may be only a fragment of its pathway. Arrows are two-way because the pipeline did not curate directions.

reaction | equation | compartment | EC | gene rule | PMID
L-tyrosine:2-oxoglutarate aminotransferase | 2-oxoglutarate + L-tyrosine zwitterion ⇌ 3-(4-hydroxyphenyl)pyruvate + L-glutamate | intracellular | 2.6.1.1, 2.6.1.5, 2.6.1.57, 2.6.1.9 | Desde_1844 or Desde_1394 | -
L-Tyrosine:oxygen oxidoreductase (deaminating) | H(+) + H2O + dioxygen + L-tyrosine zwitterion ⇌ H(+) + NH4(+) + 3-(4-hydroxyphenyl)pyruvate + hydrogen peroxide | intracellular | 1.4.3.2 | Desde_1394 or Desde_1844 | -

Subsystem: Isoquinoline alkaloid biosynthesis